Others in Enterococcus faecalis TX0102
Subsystem of AGORA2 Enterococcus faecalis TX0102, a genome-scale metabolic model of Enterococcus faecalis TX0102, version 2.01. It holds 3 reactions and 6 genes.

- H2O + Trimetaphosphate ⇌ H+ + triphosphate(5-) in the cytosol. Trimetaphosphate hydrolase, encoded by WP_002414945.1.
- ATP + Dephospho-CoA + H+ ⇌ Adenine + 2-(5-triphosphoribosyl)-3-dephospho-CoA in the cytosol. triphosphoribosyl-dephospho-CoA synthase, encoded by HMPREF9504_RS16180 or WP_002356624.1 or HMPREF9504_RS06925 or WP_002355212.1.
- H2O + Peptide-L-methionine + Oxidized thioredoxin ⇌ Peptide-L-methionine (R)-S-oxide + Reduced thioredoxin in the cytosol. Peptide-methionine thioredoxin-disulfide S-oxidoreductase, encoded by HMPREF9504_RS14685.